One subsystem of AGORA2 Escherichia coli 2875000, a genome-scale metabolic model of Escherichia coli 2875000, version 2.01: 21 reactions and 21 genes.

1. acetyl-CoA C-acyltransferase (butanoyl-CoA) (r), EC 2.3.1.16
   Acetyl-CoA + Butanoyl-CoA ⇌ 3-Oxohexanoyl-CoA + CoA  (cytosol)
   Genes: (WP_000438743.1 or EC2875000_RS02860 or WP_000531954.1 or EC2875000_RS11060) or (WP_000656029.1 or EC2875000_RS11060 or EC2875000_RS08270 or EC2875000_RS02860)

2. acetyl-CoA C-acyltransferase (hexanoyl-CoA) (r), EC 2.3.1.16
   Acetyl-CoA + Hexanoyl-CoA (n-C6:0CoA) ⇌ 3-Oxooctanoyl-CoA + CoA  (cytosol)
   Genes: EC2875000_RS11060 or EC2875000_RS02860 or WP_000438743.1 or WP_000531954.1

3. acetyl-CoA C-acyltransferase (octanoyl-CoA) (r), EC 2.3.1.16
   Acetyl-CoA + Octanoyl-CoA (n-C8:0CoA) ⇌ 3-Oxodecanoyl-CoA + CoA  (cytosol)
   Genes: EC2875000_RS11060 or WP_000531954.1 or WP_000438743.1 or EC2875000_RS02860

4. acetyl-CoA C-acyltransferase (decanoyl-CoA) (r), EC 2.3.1.16
   Acetyl-CoA + Decanoyl-CoA (n-C10:0CoA) ⇌ 3-Oxododecanoyl-CoA + CoA  (cytosol)
   Genes: EC2875000_RS11060 or WP_000531954.1 or EC2875000_RS02860 or WP_000438743.1

5. acetyl-CoA C-acyltransferase (dodecanoyl-CoA) (r), EC 2.3.1.16
   Acetyl-CoA + Dodecanoyl-CoA (n-C12:0CoA) ⇌ 3-Oxotetradecanoyl-CoA + CoA  (cytosol)
   Genes: WP_000531954.1 or WP_000438743.1 or EC2875000_RS02860 or EC2875000_RS11060

6. acetyl-CoA C-acyltransferase (tetradecanoyl-CoA) (r), EC 2.3.1.16
   Acetyl-CoA + Tetradecanoyl-CoA (n-C14:0CoA) ⇌ 3-oxopalmitoyl-CoA(4-) + CoA  (cytosol)
   Genes: EC2875000_RS02860 or WP_000438743.1 or WP_000531954.1 or EC2875000_RS11060

7. O-Acylcarnitine acylhydrolase
   H2O + O-Acylcarnitine ⇌ R total + L-Carnitine + H+  (cytosol)
   Genes: WP_000815435.1 or EC2875000_RS18835

8. crotonobetainyl-CoA: carnitine CoA transferase, EC 2.8.3.21
   L-Carnitine + crotonobetainyl-CoA ⇌ L-Carnitinyl-CoA + crotonobetaine  (cytosol)
   Genes: EC2875000_RS22265

9. Butyrobetainyl-CoA conversion to crotonobetainyl-CoA
   gamma-butyrobetainyl-CoA + NAD+ ⇌ crotonobetainyl-CoA + H+ + NADH  (cytosol)

10. Acylcoa Hydrolase, Cis, Cis-11, 14-Eicosadienoyl Coenzyme A
   cis,cis-11,14-eicosadienoyl-CoA + H2O → CoA + Cis,Cis-11,14-Eicosadienoic Acid + H+  (cytosol)
   Genes: EC2875000_RS20760 or EC2875000_RS11915

11. (13Z,16Z)-Docosadi-13,16-enoyl-CoA hydrolase
   (13Z,16Z)-Docosadi-13,16-enoyl-CoA + H2O ⇌ CoA + 13,16-Docosadienoic acid + 2 H+  (cytosol)
   Genes: EC2875000_RS11915 or EC2875000_RS20760

12. fatty-acyl-ACP hydrolase, EC 3.1.2.21
   H2O + Octanoyl-ACP (n-C8:0ACP) → acyl carrier protein + H+ + octanoate (n-C8:0)  (cytosol)
   Genes: EC2875000_RS20760 or EC2875000_RS11915

13. Acetyl Coenzyme A Acp Transacylase, EC 2.3.1.38
   acyl carrier protein + Acetyl-CoA ⇌ Acetyl-ACP + CoA  (cytosol)
   Genes: EC2875000_RS17005 and EC2875000_RS17025

14. fatty-acyl-ACP hydrolase
   Decanoyl-ACP (n-C10:0ACP) + H2O ⇌ acyl carrier protein + caprate + H+  (cytosol)
   Genes: EC2875000_RS11915 or EC2875000_RS20760

15. Malonyl Coenzyme A-Acp Transacylase, EC 2.3.1.85
   acyl carrier protein + Malonyl-CoA ⇌ CoA + Malonyl-[acyl-carrier protein]  (cytosol)
   Genes: EC2875000_RS17020 or WP_001387724.1

16. (3S)-3-Hydroxyacyl-CoA:NAD+ oxidoreductase
   (S)-3-Hydroxyacyl-CoA + NAD+ ⇌ 3-Oxoacyl-CoA + H+ + NADH  (cytosol)
   Genes: EC2875000_RS11065 or EC2875000_RS02855

17. Palmitoyl Coenzyme A Hydrolase, EC 3.1.2.2
   clupanodonyl CoA + H2O → clupanodonic acid + CoA + H+  (cytosol)
   Genes: EC2875000_RS20760 or EC2875000_RS11915

18. Palmitoyl Coenzyme A Hydrolase, EC 3.1.2.2
   11Z,14Z,17Z-Eicosatrienoyl Coenzyme A + H2O → 11,14,17-Eicosatrienoic acid + CoA + H+  (cytosol)
   Genes: EC2875000_RS11915 or EC2875000_RS20760

19. Palmitoyl Coenzyme A Hydrolase, EC 3.1.2.2
   adrenyl coenzyme A + H2O → adrenic acid + CoA + H+  (cytosol)
   Genes: EC2875000_RS11915 or EC2875000_RS20760

20. Palmitoyl-CoA:retinol O-acyltransferase
   O2 + Palmitoyl-CoA (n-C16:0CoA) + All-trans-Retinol → Retinyl Palmitate + CoA + H2O  (cytosol)
   Genes: EC2875000_RS11275 or WP_001703520.1 or WP_001723742.1

21. (5-Glutamyl)-Peptide:Amino-Acid 5-Glutamyltransferase Arachidonic Acid Metabolism, EC 3.4.19.14
   H2O + leukotriene C4(2-) ⇌ L-glutamate + Leukotriene D4  (cytosol)
   Genes: WP_001703026.1

Genes: WP_000438743.1, EC2875000_RS02860, WP_000531954.1, EC2875000_RS11060, WP_000656029.1, EC2875000_RS08270, WP_000815435.1, EC2875000_RS18835, EC2875000_RS17005, EC2875000_RS17025, EC2875000_RS20760, EC2875000_RS11915, EC2875000_RS22265, EC2875000_RS11065, EC2875000_RS02855, EC2875000_RS17020, WP_001387724.1, EC2875000_RS11275, WP_001703520.1, WP_001723742.1, WP_001703026.1

Subsystem: Fatty acid oxidation